Path2Models BMID000000140754: Vitamin B6 metabolism
Organism: Leuconostoc citreum (strain KM20)
15 reactions and 7 genes.
The model assigns no subsystems; reactions are grouped by the KEGG pathway of their KEGG reaction, so a group may be only a fragment of its pathway. Arrows are two-way because the pipeline did not curate directions.

- H(+) + pyridoxamine 5'-phosphate(1-) + ADP <-> ATP + pyridoxaminium(1+) in the intracellular. ATP:pyridoxal 5'-phosphotransferase (EC 2.7.1.35), encoded by LCK_00955. KEGG R02493.
- H2O + pyridoxamine 5'-phosphate(1-) <-> pyridoxaminium(1+) + phosphate in the intracellular. pyridoxamine-5'-phosphate phosphohydrolase (EC 3.1.3.74), encoded by LCK_00955. KEGG R02494.
- H(+) + pyridoxine 5'-phosphate(2-) + ADP <-> ATP + pyridoxine in the intracellular. ATP:pyridoxine 5'-phosphotransferase (EC 2.7.1.-, 2.7.1.35), encoded by LCK_00955. KEGG R01909.
- H2O + pyridoxine 5'-phosphate(2-) <-> pyridoxine + phosphate in the intracellular. pyridoxine-5'-phosphate phosphohydrolase (EC 3.1.3.74), encoded by LCK_00955. KEGG R01911.
- 2 H(+) + (2S)-2-amino-3-oxo-4-(phosphonatooxy)butanoate <-> 3-ammonio-2-oxopropyl phosphate(1-) + CO(2) in the intracellular. R07406 (EC 1.1.1.262), no gene assigned. KEGG R07406.
- H(+) + 2 H2O + pyridoxine 5'-phosphate(2-) + phosphate <-> 3-ammonio-2-oxopropyl phosphate(1-) + 1-deoxy-D-xylulose 5-phosphate(2-) in the intracellular. pyridoxine 5'-phosphate synthase (EC 2.6.99.2), no gene assigned. KEGG R05838.
- dioxygen + pyridoxine 5'-phosphate(2-) <-> pyridoxal 5'-phosphate + hydrogen peroxide in the intracellular. Pyridoxine 5-phosphate:oxygen oxidoreductase (EC 1.4.3.5), no gene assigned. KEGG R00278.
- H(+) + pyridoxal 5'-phosphate + ADP <-> ATP + pyridoxal in the intracellular. ATP:pyridoxal 5'-phosphotransferase (EC 2.7.1.35), encoded by LCK_00955. KEGG R00174.
- pyridoxal + phosphate <-> pyridoxal 5'-phosphate + H2O in the intracellular. pyridoxal-5'-phosphate phosphohydrolase (EC 3.1.3.74), encoded by LCK_00955. KEGG R00173.
- pyruvate + pyridoxamine 5'-phosphate(1-) <-> D-alanine zwitterion + pyridoxal 5'-phosphate in the intracellular. Pyridoxamine-5'-phosphate:2-oxoglutarate aminotransferase (EC 2.6.1.54, 4.1.3.38), encoded by MetaCyc_GHNF_1257_MONOMER. KEGG R01147.
- H2O + 4-(phosphonooxy)-L-threonine <-> 4-hydroxy-L-threonine + phosphate in the intracellular. O-Phospho-4-hydroxy-L-threonine phospho-lyase (adding water) (EC 4.2.3.1), encoded by LCK_00724. KEGG R05086.
- 2-oxoglutarate + 4-(phosphonooxy)-L-threonine <-> (R)-3-hydroxy-2-oxo-4-(phosphonatoooxy)butanoate + L-glutamate in the intracellular. O-Phospho-4-hydroxy-L-threonine:2-oxoglutarate aminotransferase (EC 2.6.1.52), encoded by LCK_00557 or MetaCyc_GHNF_581_MONOMER. KEGG R05085.
- H(+) + NADH(2-) + (R)-3-hydroxy-2-oxo-4-(phosphonatoooxy)butanoate <-> 4-O-phosphonato-D-erythronate(3-) + NAD(+) in the intracellular. 4-phospho-D-erythronate:NAD+ 2-oxidoreductase (EC 1.1.1.290), encoded by MetaCyc_GHNF_582_MONOMER. KEGG R04210.
- H2O + D-erythrose 4-phosphate(2-) + NAD(+) <-> 2 H(+) + NADH(2-) + 4-O-phosphonato-D-erythronate(3-) in the intracellular. D-erythrose 4-phosphate:NAD+ oxidoreductase (EC 1.2.1.72), encoded by MetaCyc_GHNF_313_MONOMER. KEGG R01825.
- 2 H(+) + NADH(2-) + (2S)-2-amino-3-oxo-4-(phosphonatooxy)butanoate <-> 4-(phosphonooxy)-L-threonine + NAD(+) in the intracellular. NAD-dependent threonine 4-phosphate dehydrogenase (EC 1.1.1.262), no gene assigned. KEGG R05681.

Genes: LCK_00955, LCK_00724, LCK_00557, MetaCyc_GHNF_581_MONOMER, MetaCyc_GHNF_582_MONOMER, MetaCyc_GHNF_313_MONOMER, MetaCyc_GHNF_1257_MONOMER